AGORA2 Staphylococcus aureus subsp aureus 21343: Pyruvate metabolism
Organism: Staphylococcus aureus subsp aureus 21343
22 reactions and 26 genes.

1. aldehyde dehydrogenase (aminoacetaldehyde, nad[c]) (AACGLYDH), EC 1.2.1.3
   Aminoacetaldehyde + H2O + NAD+ ⇌ Glycine + 2 H+ + NADH  (cytosol)
   Genes: SA21343_RS15205 or SA21343_RS09805
   MetaNetX MNXR27865

2. acetoin dehydrogenase (ACTD), EC 1.1.1.5
   (R)-Acetoin + NAD+ → Diacetyl + H+ + NADH  (cytosol)
   Genes: SA21343_RS12080
   MetaNetX MNXR15024

3. 2-Oxogluterate synthase (AKGS), EC 1.2.4.2, 1.8.1.4, 2.3.1.61
   CO2 + NADH + Succinyl-CoA → 2-Oxoglutarate + CoA + NAD+  (cytosol)
   Genes: SA21343_RS16130 or SA21343_RS16125
   MetaNetX MNXR595

4. alcohol dehydrogenase (glycerol) (ALCD19), EC 1.1.1.1
   D-Glyceraldehyde + H+ + NADH ⇌ Glycerol + NAD+  (cytosol)
   Genes: SA21343_RS17575 or SA21343_RS13940
   MetaNetX MNXR68334

5. Dihydroxyacetone phosphotransferase (DHAPT), EC 2.7.1.121
   glycerone + Phosphoenolpyruvate → Dihydroxyacetone phosphate + Pyruvate  (cytosol)
   Genes: SA21343_RS17355 or SA21343_RS17355 or SA21343_RS17360 or SA21343_RS17365
   MetaNetX MNXR1539

6. D-Lactate Dehydrogenase (LDH_D), EC 1.1.1.28
   D-lactate + NAD+ ⇌ H+ + NADH + Pyruvate  (cytosol)
   Genes: SA21343_RS07045 or SA21343_RS08920
   Rhea 16372; KEGG R00704; MetaNetX MNXR101037

7. pyruvate formate lyase (PFL), EC 2.3.1.54
   CoA + Pyruvate → Acetyl-CoA + Formate  (cytosol)
   Genes: SA21343_RS13595 or SA21343_RS13590
   MetaNetX MNXR4175

8. acetaldehyde dehydrogenase (acetylating) (ACALD), EC 1.2.1.10
   Acetaldehyde + CoA + NAD+ ⇌ Acetyl-CoA + H+ + NADH  (cytosol)
   Genes: SA21343_RS13940
   MetaNetX MNXR353

9. Acetyl-CoA:carbon-dioxide ligase (ADP-forming) (ACCOACL), EC 6.4.1.2
   Acetyl-CoA + Carboxybiotin-carboxyl-carrier protein → Holocarboxylase (biotin covalent bound to Lys residue of apoC) + Malonyl-CoA  (cytosol)
   Genes: SA21343_RS08065 and SA21343_RS08060
   MetaNetX MNXR48676

10. phosphotransacetylase (PTAr), EC 2.3.1.8
   Acetyl-CoA + phosphate ⇌ Acetyl phosphate + CoA  (cytosol)
   Genes: SA21343_RS11225
   MetaNetX MNXR4502

11. acetate kinase (ACKr), EC 2.7.2.1
   Acetate + ATP ⇌ Acetyl phosphate + ADP  (cytosol)
   Genes: SA21343_RS14625
   MetaNetX MNXR390

12. acylphosphatase (2) (ACYP_2), EC 3.6.1.7
   Acetyl phosphate + H2O → Acetate + H+ + phosphate  (cytosol)
   Genes: SA21343_RS16085
   MetaNetX MNXR461

13. pyruvate oxidase (POX), EC 1.2.2.2
   H2O + Pyruvate + Ubiquinone-8 → Acetate + CO2 + Ubiquinol-8  (cytosol)
   Genes: SA21343_RS06940 or SA21343_RS06940
   MetaNetX MNXR55841

14. pyruvate decarboxylase (PYRDC), EC 4.1.1.1
   H+ + Pyruvate → Acetaldehyde + CO2  (cytosol)
   Genes: SA21343_RS13750
   MetaNetX MNXR4550

15. Hydroxyacylglutathione Hydrolase (GLYOX), EC 3.1.2.6
   H2O + (R)-S-lactoylglutathionate(1-) → Reduced glutathione + H+ + D-lactate  (cytosol)
   Genes: SA21343_RS14260
   Rhea 25248; KEGG R01736; MetaNetX MNXR100353

16. D-Lactate dehydrogenase irreversible (D_LACD), EC 1.1.2.4, 1.1.2.5
   2 Ferricytochrome c + D-lactate → 2 Ferrocytochrome C + 2 H+ + Pyruvate  (cytosol)
   Genes: SA21343_RS08920 or SA21343_RS07045
   MetaNetX MNXR68632

17. D-lactate dehydrogenase (LDH_D2), EC 1.1.2.4
   D-lactate + Ubiquinone-8 → Pyruvate + Ubiquinol-8  (cytosol)
   Genes: SA21343_RS08920 or SA21343_RS07045
   MetaNetX MNXR69308

18. Lactaldehyde Dehydrogenase (LCADi), EC 1.2.1.22
   H2O + (S)-lactaldehyde + NAD+ → 2 H+ + L-lactate + NADH  (cytosol)
   Genes: SA21343_RS13845
   Rhea 14280; KEGG R01446; MetaNetX MNXR101018

19. L-Lactate dehydrogenase, irreversible (L_LACD)
   2 Ferricytochrome c + L-lactate → 2 Ferrocytochrome C + 2 H+ + Pyruvate  (cytosol)
   Genes: SA21343_RS07255 or SA21343_RS13515

20. L-Lactate dehydrogenase (ubiquinone) (L_LACD2), EC 1.1.2.3
   L-lactate + Ubiquinone-8 → Pyruvate + Ubiquinol-8  (cytosol)
   Genes: SA21343_RS13515 or SA21343_RS07255
   MetaNetX MNXR55668

21. L-Lactate dehydrogenase (menaquinone) (L_LACD3), EC 1.1.2.3
   L-lactate + Menaquinone 8 → Menaquinol 8 + Pyruvate  (cytosol)
   Genes: SA21343_RS07255 or SA21343_RS13515
   MetaNetX MNXR69304

22. Malic Enzyme (NADP) (ME2), EC 1.1.1.40
   L-malate + NADP+ → CO2 + NADPH + Pyruvate  (cytosol)
   Genes: SA21343_RS08055
   Rhea 18256; KEGG R00216; MetaNetX MNXR101443

Genes: SA21343_RS15205, SA21343_RS09805, SA21343_RS13940, SA21343_RS08065, SA21343_RS08060, SA21343_RS14625, SA21343_RS12080, SA21343_RS16085, SA21343_RS16130, SA21343_RS16125, SA21343_RS17575, SA21343_RS17355, SA21343_RS17360, SA21343_RS17365, SA21343_RS08920, SA21343_RS07045, SA21343_RS14260, SA21343_RS13845, SA21343_RS07255, SA21343_RS13515, SA21343_RS08055, SA21343_RS13595, SA21343_RS13590, SA21343_RS06940, SA21343_RS11225, SA21343_RS13750